Retinol metabolism in Geobacter uraniireducens (strain Rf4)
Subsystem of Path2Models BMID000000140962, a genome-scale metabolic model of Geobacter uraniireducens (strain Rf4). It holds 2 reactions and 1 gene.
The model assigns no subsystems; reactions are grouped by the KEGG pathway of their KEGG reaction, so a group may be only a fragment of its pathway. Arrows are two-way because the pipeline did not curate directions.

1. retinol:NAD+ oxidoreductase, EC 1.1.1.1, 1.1.1.105
   H(+) + NADH(2-) + retinal <=> all-trans-retinol + NAD(+)  (intracellular)
   Genes: Gura_3574
   KEGG R02124

2. retinol: NADP+ oxidoreductase, EC 1.1.1.-, 1.1.1.105, 1.1.1.300
   H(+) + retinal + NADPH <=> all-trans-retinol + NADP(+)  (intracellular)
   Genes: Gura_3574
   KEGG R08379